CC (cumbof/muODE): N-acetyl-D-galactosamine degradation
Organism: an organism or community that the file does not name
3 reactions and 3 genes.

reaction | equation | compartment | EC | gene rule | PMID
N-Acetyl-D-glucosamine-6-phosphate amidohydrolase | H2O + N-Acetyl-D-glucosamine 6-phosphate => Acetate + D-Glucosamine phosphate | cytosol | 3.5.1.25 | CP102277_1_1548 | -
N-Acetyl-D-galactosamine 6-phosphate amidohydrolase | H2O + N-Acetyl-D-galactosamine 6-phosphate <=> Acetate + D-Galactosamine 6-phosphate | cytosol | 3.5.1.25 | CP102277_1_1548 | -
ATP:D-tagatose-6-phosphate 1-phosphotransferase | ATP + D-Tagatose 6-phosphate => H+ + ADP + D-Tagatose 1,6-biphosphate | cytosol | 2.7.1.11 | CP102277_1_2929 or CP102277_1_3007 | -

Genes: CP102277_1_1548, CP102277_1_2929, CP102277_1_3007